Galactose metabolism in Bacillus mycoides VD078
Subsystem of AGORA2 Bacillus mycoides VD078, a genome-scale metabolic model of Bacillus mycoides VD078, version 2.01. It holds 5 reactions and 22 genes.

1. 2-dehydro-3-deoxy-6-phosphogalactonate aldolase, EC 4.1.2.21
   2-Dehydro-3-deoxy-D-galactonate 6-phosphate <=> Glyceraldehyde 3-phosphate + Pyruvate  (cytosol)
   Genes: III_RS00025 or WP_002125372.1 or WP_002130228.1

2. Galactose-1-Phosphate Uridylyltransferase, EC 2.7.7.10, 2.7.7.64
   D-galactopyranose 1-phosphate + proton + UTP <=> Diphosphate + UDP-D-galactose(2-)  (cytosol)
   Genes: III_RS25135

3. UDPglucose 4-Epimerase, EC 5.1.3.2
   UDPglucose <=> UDP-D-galactose(2-)  (cytosol)
   Genes: WP_002086991.1 or WP_002167346.1 or WP_002130169.1 or III_RS00510 or III_RS10630 or III_RS01405 or III_RS20700 or WP_002169171.1 or III_RS26040 or WP_002167348.1 or III_RS26525 or III_RS00535 or III_RS08785

4. UTP-Glucose-1-Phosphate Uridylyltransferase, EC 2.7.7.9
   D-Glucose 1-phosphate + proton + UTP <=> Diphosphate + UDPglucose  (cytosol)
   Genes: III_RS02990 or WP_002167343.1 or III_RS01390 or WP_002015869.1

5. 1,4-Lactone hydroxyacylhydrolase
   1,4-Lactone + Water <=> 4-Hydroxyacid + proton  (cytosol)
   Genes: WP_002167279.1